Metabolic pathways - Mucilaginibacter gossypii (part 2 of 8)
KEGG pathway mgos01100
Organism: Mucilaginibacter gossypii (Prokaryotes > Bacteria > Bacteroidota > Mucilaginibacter)
Genes are placed on KEGG's reference pathway by orthology. The organism may not use every step.

Glycolysis (Embden-Meyerhof pathway), glucose => pyruvate (module M00001, complete in this genome)
9. 2-Phospho-D-glycerate <=> Phosphoenolpyruvate. 2-Phospho-D-glycerate <=> Phosphoenolpyruvate + H2O (R00658, EC 4.2.1.11). Catalysed by enolase 1/2/3: DIU38_025290, DIU38_032540.
10. Phosphoenolpyruvate <=> Pyruvate. ATP + Pyruvate <=> ADP + Phosphoenolpyruvate (R00200, EC 2.7.1.40). Catalysed by pyruvate kinase: pyk (DIU38_023470).

Heme biosynthesis, plants and bacteria, glutamate => heme (module M00121, complete in this genome)
1. L-Glutamate <=> L-Glutamyl-tRNA(Glu). tRNA(Glu) + L-Glutamate + ATP <=> L-Glutamyl-tRNA(Glu) + Diphosphate + AMP (R05578, EC 6.1.1.17). Catalysed by glutamyl-tRNA synthetase: DIU38_025060, DIU38_029720.
2. L-Glutamyl-tRNA(Glu) <=> (S)-4-Amino-5-oxopentanoate. L-Glutamyl-tRNA(Glu) + NADPH + H+ <=> (S)-4-Amino-5-oxopentanoate + tRNA(Glu) + NADP+ (R04109, EC 1.2.1.70). Catalysed by glutamyl-tRNA reductase: hemA (DIU38_012255), hemA (DIU38_032405).
3. (S)-4-Amino-5-oxopentanoate <=> 5-Aminolevulinate. 5-Aminolevulinate <=> (S)-4-Amino-5-oxopentanoate (R02272, EC 5.4.3.8). Catalysed by glutamate-1-semialdehyde 2,1-aminomutase: DIU38_006665, hemL (DIU38_032370).
4. 5-Aminolevulinate <=> Porphobilinogen. 2 5-Aminolevulinate <=> Porphobilinogen + 2 H2O (R00036, EC 4.2.1.24). Catalysed by porphobilinogen synthase: hemB (DIU38_032375).
5. Porphobilinogen <=> Hydroxymethylbilane. 4 Porphobilinogen + H2O <=> Hydroxymethylbilane + 4 Ammonia (R00084, EC 2.5.1.61). Catalysed by hydroxymethylbilane synthase: hemC (DIU38_032380).
6. Hydroxymethylbilane <=> Uroporphyrinogen III. Hydroxymethylbilane <=> Uroporphyrinogen III + H2O (R03165, EC 4.2.1.75). Catalysed by uroporphyrinogen-III synthase: DIU38_030355.
7. Uroporphyrinogen III <=> Coproporphyrinogen III. Uroporphyrinogen III <=> Coproporphyrinogen III + 4 CO2 (R03197, EC 4.1.1.37). Catalysed by uroporphyrinogen decarboxylase: hemE (DIU38_032350).
8. Coproporphyrinogen III <=> Protoporphyrinogen IX. Coproporphyrinogen III + Oxygen <=> Protoporphyrinogen IX + 2 CO2 + 2 H2O (R03220, EC 1.3.3.3). Catalysed by coproporphyrinogen III oxidase: hemF (DIU38_010580). Alternatively: Coproporphyrinogen III + 2 S-Adenosyl-L-methionine <=> Protoporphyrinogen IX + 2 CO2 + 2 L-Methionine + 2 5'-Deoxyadenosine (R06895, EC 1.3.98.3). Catalysed by oxygen-independent coproporphyrinogen III oxidase: hemN (DIU38_002670).
9. Protoporphyrinogen IX <=> Protoporphyrin. Protoporphyrinogen IX + 3 Acceptor <=> Protoporphyrin + 3 Reduced acceptor (R12605, EC 1.3.99.-). Catalysed by protoporphyrinogen IX oxidase: DIU38_032345.
10. Protoporphyrin <=> Heme. Protoporphyrin + Fe2+ <=> Heme + 2 H+ (R00310, EC 4.98.1.1). Catalysed by protoporphyrin/coproporphyrin ferrochelatase: DIU38_032760.

Histidine biosynthesis, PRPP => histidine (module M00026, complete in this genome)
1. 5-Phospho-alpha-D-ribose 1-diphosphate <=> 1-(5-Phospho-D-ribosyl)-ATP. 1-(5-Phospho-D-ribosyl)-ATP + Diphosphate <=> ATP + 5-Phospho-alpha-D-ribose 1-diphosphate (R01071, EC 2.4.2.17). Catalysed by ATP phosphoribosyltransferase: DIU38_005220.
2. 1-(5-Phospho-D-ribosyl)-ATP <=> Phosphoribosyl-AMP. 1-(5-Phospho-D-ribosyl)-ATP + H2O <=> Phosphoribosyl-AMP + Diphosphate (R04035, EC 3.6.1.31). Catalysed by phosphoribosyl-AMP cyclohydrolase / phosphoribosyl-ATP pyrophosphohydrolase: DIU38_005180.
3. Phosphoribosyl-AMP <=> 5-(5-Phospho-D-ribosylaminoformimino)-1-(5-phosphoribosyl)-imidazole-4-carboxamide. Phosphoribosyl-AMP + H2O <=> 5-(5-Phospho-D-ribosylaminoformimino)-1-(5-phosphoribosyl)-imidazole-4-carboxamide (R04037, EC 3.5.4.19). Catalysed by phosphoribosyl-AMP cyclohydrolase / phosphoribosyl-ATP pyrophosphohydrolase: DIU38_005180.
4. 5-(5-Phospho-D-ribosylaminoformimino)-1-(5-phosphoribosyl)-imidazole-4-carboxamide <=> N-(5'-Phospho-D-1'-ribulosylformimino)-5-amino-1-(5''-phospho-D-ribosyl)-4-imidazolecarboxamide (R04640, EC 5.3.1.16). Catalysed by phosphoribosylformimino-5-aminoimidazole carboxamide ribotide isomerase: DIU38_005190.
5. N-(5'-Phospho-D-1'-ribulosylformimino)-5-amino-1-(5''-phospho-D-ribosyl)-4-imidazolecarboxamide <=> D-erythro-1-(Imidazol-4-yl)glycerol 3-phosphate. N-(5'-Phospho-D-1'-ribulosylformimino)-5-amino-1-(5''-phospho-D-ribosyl)-4-imidazolecarboxamide + L-Glutamine <=> D-erythro-1-(Imidazol-4-yl)glycerol 3-phosphate + 1-(5'-Phosphoribosyl)-5-amino-4-imidazolecarboxamide + L-Glutamate (R04558, EC 4.3.2.10). Catalysed by imidazole glycerol-phosphate synthase subunit HisF: hisF (DIU38_005185); imidazole glycerol-phosphate synthase subunit HisH: hisH (DIU38_005195).
6. D-erythro-1-(Imidazol-4-yl)glycerol 3-phosphate <=> 3-(Imidazol-4-yl)-2-oxopropyl phosphate. D-erythro-1-(Imidazol-4-yl)glycerol 3-phosphate <=> 3-(Imidazol-4-yl)-2-oxopropyl phosphate + H2O (R03457, EC 4.2.1.19). Catalysed by imidazoleglycerol-phosphate dehydratase / histidinol-phosphatase: hisB (DIU38_005200).
7. 3-(Imidazol-4-yl)-2-oxopropyl phosphate <=> L-Histidinol phosphate. L-Histidinol phosphate + 2-Oxoglutarate <=> 3-(Imidazol-4-yl)-2-oxopropyl phosphate + L-Glutamate (R03243, EC 2.6.1.9). Catalysed by histidinol-phosphate aminotransferase: hisC (DIU38_005205), DIU38_007065.
8. L-Histidinol phosphate <=> L-Histidinol. L-Histidinol phosphate + H2O <=> L-Histidinol + Orthophosphate (R03013, EC 3.1.3.15). Catalysed by imidazoleglycerol-phosphate dehydratase / histidinol-phosphatase: hisB.
9. L-Histidinol <=> L-Histidinal. L-Histidinol + NAD+ <=> L-Histidinal + NADH + H+ (R03012, EC 1.1.1.23). Catalysed by histidinol dehydrogenase: hisD (DIU38_005215).
10. L-Histidinal <=> L-Histidine. L-Histidinal + H2O + NAD+ <=> L-Histidine + NADH + H+ (R01163, EC 1.1.1.23). Catalysed by histidinol dehydrogenase: hisD.

C5 isoprenoid biosynthesis, non-mevalonate pathway (module M00096, complete in this genome)
1. D-Glyceraldehyde 3-phosphate + Pyruvate <=> 1-Deoxy-D-xylulose 5-phosphate. Pyruvate + D-Glyceraldehyde 3-phosphate <=> 1-Deoxy-D-xylulose 5-phosphate + CO2 (R05636, EC 2.2.1.7). Catalysed by 1-deoxy-D-xylulose-5-phosphate synthase: DIU38_021375.
2. 1-Deoxy-D-xylulose 5-phosphate <=> 2-C-Methyl-D-erythritol 4-phosphate. 2-C-Methyl-D-erythritol 4-phosphate + NADP+ <=> 1-Deoxy-D-xylulose 5-phosphate + NADPH + H+ (R05688, EC 1.1.1.267). Catalysed by 1-deoxy-D-xylulose-5-phosphate reductoisomerase: DIU38_010390.
3. 2-C-Methyl-D-erythritol 4-phosphate <=> 4-(Cytidine 5'-diphospho)-2-C-methyl-D-erythritol. 2-C-Methyl-D-erythritol 4-phosphate + CTP <=> 4-(Cytidine 5'-diphospho)-2-C-methyl-D-erythritol + Diphosphate (R05633, EC 2.7.7.60). Catalysed by 2-C-methyl-D-erythritol 4-phosphate cytidylyltransferase: DIU38_014140.
4. 4-(Cytidine 5'-diphospho)-2-C-methyl-D-erythritol <=> 2-Phospho-4-(cytidine 5'-diphospho)-2-C-methyl-D-erythritol. 4-(Cytidine 5'-diphospho)-2-C-methyl-D-erythritol + ATP <=> 2-Phospho-4-(cytidine 5'-diphospho)-2-C-methyl-D-erythritol + ADP (R05634, EC 2.7.1.148). Catalysed by 4-diphosphocytidyl-2-C-methyl-D-erythritol kinase: DIU38_005005.
5. 2-Phospho-4-(cytidine 5'-diphospho)-2-C-methyl-D-erythritol <=> 2-C-Methyl-D-erythritol 2,4-cyclodiphosphate. 2-Phospho-4-(cytidine 5'-diphospho)-2-C-methyl-D-erythritol <=> 2-C-Methyl-D-erythritol 2,4-cyclodiphosphate + CMP (R05637, EC 4.6.1.12). Catalysed by 2-C-methyl-D-erythritol 2,4-cyclodiphosphate synthase: DIU38_018915.
6. 2-C-Methyl-D-erythritol 2,4-cyclodiphosphate <=> 1-Hydroxy-2-methyl-2-butenyl 4-diphosphate. 2-C-Methyl-D-erythritol 2,4-cyclodiphosphate + 2 Reduced ferredoxin <=> 1-Hydroxy-2-methyl-2-butenyl 4-diphosphate + H2O + 2 Oxidized ferredoxin (R08689, EC 1.17.7.1). Catalysed by (E)-4-hydroxy-3-methylbut-2-enyl-diphosphate synthase: ispG (DIU38_032455). Alternatively: 1-Hydroxy-2-methyl-2-butenyl 4-diphosphate + H2O + Oxidized flavodoxin <=> 2-C-Methyl-D-erythritol 2,4-cyclodiphosphate + Reduced flavodoxin (R10859, EC 1.17.7.3). Catalysed by (E)-4-hydroxy-3-methylbut-2-enyl-diphosphate synthase: ispG.
7. 1-Hydroxy-2-methyl-2-butenyl 4-diphosphate <=> Isopentenyl diphosphate. 1-Hydroxy-2-methyl-2-butenyl 4-diphosphate + 2 Reduced ferredoxin + 2 H+ <=> Isopentenyl diphosphate + 2 Oxidized ferredoxin + H2O (R05884, EC 1.17.7.4). Catalysed by 4-hydroxy-3-methylbut-2-en-1-yl diphosphate reductase: DIU38_032770.
8. Isopentenyl diphosphate <=> Dimethylallyl diphosphate (R01123, EC 5.3.3.2). Catalysed by isopentenyl-diphosphate Delta-isomerase: DIU38_017820.

Deoxyribonucleotide biosynthesis, ADP/GDP/CDP/UDP => dATP/dGTP/dCTP/dUTP (module M00053, complete in this genome)
1. ADP <=> dADP. dADP + Thioredoxin disulfide + H2O <=> Thioredoxin + ADP (R02017, EC 1.17.4.1). Catalysed by ribonucleoside-diphosphate reductase alpha chain: DIU38_023365, DIU38_030655; ribonucleoside-diphosphate reductase beta chain: DIU38_030660.
2. dADP <=> dATP. ATP + dADP <=> ADP + dATP (R01137, EC 2.7.4.6). Catalysed by nucleoside-diphosphate kinase: DIU38_022175.
3. New starting compound: GDP <=> dGDP. dGDP + Thioredoxin disulfide + H2O <=> GDP + Thioredoxin (R02019, EC 1.17.4.1). Catalysed by ribonucleoside-diphosphate reductase alpha chain: DIU38_023365, DIU38_030655; ribonucleoside-diphosphate reductase beta chain: DIU38_030660.
4. dGDP <=> dGTP. ATP + dGDP <=> ADP + dGTP (R01857, EC 2.7.4.6). Catalysed by nucleoside-diphosphate kinase: DIU38_022175.
5. New starting compound: CDP <=> dCDP. dCDP + Thioredoxin disulfide + H2O <=> Thioredoxin + CDP (R02024, EC 1.17.4.1). Catalysed by ribonucleoside-diphosphate reductase alpha chain: DIU38_023365, DIU38_030655; ribonucleoside-diphosphate reductase beta chain: DIU38_030660.
6. dCDP <=> dCTP. ATP + dCDP <=> ADP + dCTP (R02326, EC 2.7.4.6). Catalysed by nucleoside-diphosphate kinase: DIU38_022175.
7. New starting compound: UDP <=> dUDP. dUDP + Thioredoxin disulfide + H2O <=> Thioredoxin + UDP (R02018, EC 1.17.4.1). Catalysed by ribonucleoside-diphosphate reductase alpha chain: DIU38_023365, DIU38_030655; ribonucleoside-diphosphate reductase beta chain: DIU38_030660.
8. dUDP <=> dUTP. ATP + dUDP <=> ADP + dUTP (R02331, EC 2.7.4.6). Catalysed by nucleoside-diphosphate kinase: DIU38_022175.

Threonine biosynthesis, aspartate => homoserine => threonine (module M00018, complete in this genome)
1. L-Aspartate <=> 4-Phospho-L-aspartate. ATP + L-Aspartate <=> ADP + 4-Phospho-L-aspartate (R00480, EC 2.7.2.4). Catalysed by aspartate kinase: DIU38_002395, DIU38_007305, DIU38_015150.
2. 4-Phospho-L-aspartate <=> L-Aspartate 4-semialdehyde. L-Aspartate 4-semialdehyde + Orthophosphate + NADP+ <=> 4-Phospho-L-aspartate + NADPH + H+ (R02291, EC 1.2.1.11). Catalysed by aspartate-semialdehyde dehydrogenase: DIU38_019740.
3. L-Aspartate 4-semialdehyde <=> L-Homoserine. L-Homoserine + NAD+ <=> L-Aspartate 4-semialdehyde + NADH + H+ (R01773, EC 1.1.1.3). Catalysed by homoserine dehydrogenase: DIU38_010665. Alternatively: L-Homoserine + NADP+ <=> L-Aspartate 4-semialdehyde + NADPH + H+ (R01775, EC 1.1.1.3). Catalysed by homoserine dehydrogenase: DIU38_010665.
4. L-Homoserine <=> O-Phospho-L-homoserine. ATP + L-Homoserine <=> ADP + O-Phospho-L-homoserine (R01771, EC 2.7.1.39). Catalysed by homoserine kinase: DIU38_026410.
5. O-Phospho-L-homoserine <=> L-Threonine. O-Phospho-L-homoserine + H2O <=> L-Threonine + Orthophosphate (R01466, EC 4.2.3.1). Catalysed by threonine synthase: thrC (DIU38_026415).

Lycopene biosynthesis, geranylgeranyl-PP => lycopene (module M00097, complete in this genome)
1. Geranylgeranyl diphosphate <=> Prephytoene diphosphate. 2 Geranylgeranyl diphosphate <=> Diphosphate + Prephytoene diphosphate (R02065, EC 2.5.1.32). Catalysed by 15-cis-phytoene synthase: DIU38_000215, DIU38_008630.
2. Prephytoene diphosphate <=> 15-cis-Phytoene. Prephytoene diphosphate <=> Diphosphate + 15-cis-Phytoene (R04218, EC 2.5.1.32). Catalysed by 15-cis-phytoene synthase: DIU38_000215, DIU38_008630.
3. 15-cis-Phytoene <=> 15,9'-dicis-Phytofluene. Reaction R09653. No gene is listed for this step.
4. 15,9'-dicis-Phytofluene <=> 9,15,9'-tricis-zeta-Carotene. Reaction R09654. No gene is listed for this step.
5. 9,15,9'-tricis-zeta-Carotene <=> 9,9'-dicis-zeta-Carotene. Reaction R09655. No gene is listed for this step.
6. 9,9'-dicis-zeta-Carotene <=> 7,9,9'-tricis-Neurosporene. Reaction R09656. No gene is listed for this step.
7. 7,9,9'-tricis-Neurosporene <=> 7,9,7',9'-tetracis-Lycopene. Reaction R09658. No gene is listed for this step.
8. 7,9,7',9'-tetracis-Lycopene <=> Lycopene. Reaction R07512. No gene is listed for this step.
9. From the product of step 2: 15-cis-Phytoene <=> all-trans-Phytofluene. 15-cis-Phytoene + Acceptor <=> all-trans-Phytofluene + Reduced acceptor (R09692, EC 1.3.99.28, 1.3.99.29, 1.3.99.31). Catalysed by phytoene desaturase: crtI (DIU38_000210).
10. all-trans-Phytofluene <=> all-trans-zeta-Carotene. all-trans-Phytofluene + Acceptor <=> all-trans-zeta-Carotene + Reduced acceptor (R04787, EC 1.3.99.28, 1.3.99.29, 1.3.99.31). Catalysed by phytoene desaturase: crtI.
11. all-trans-zeta-Carotene <=> all-trans-Neurosporene. all-trans-zeta-Carotene + Reduced acceptor + Oxygen <=> all-trans-Neurosporene + 2 H2O + Acceptor (R04798, EC 1.3.99.26, 1.3.99.28, 1.3.99.31). Catalysed by phytoene desaturase: crtI.
12. all-trans-Neurosporene <=> Lycopene. all-trans-Neurosporene + Reduced acceptor + Oxygen <=> Lycopene + Acceptor + 2 H2O (R04800, EC 1.3.99.26, 1.3.99.31). Catalysed by phytoene desaturase: crtI.

Menaquinone biosynthesis, futalosine pathway (module M00930, complete in this genome)
1. Chorismate <=> 3-[(1-Carboxyvinyl)oxy]benzoate. Chorismate <=> 3-[(1-Carboxyvinyl)oxy]benzoate + H2O (R10666, EC 4.2.1.151). Catalysed by chorismate dehydratase: DIU38_010625.
2. 3-[(1-Carboxyvinyl)oxy]benzoate <=> 6-Amino-6-deoxyfutalosine. S-Adenosyl-L-methionine + 3-[(1-Carboxyvinyl)oxy]benzoate + H2O <=> 6-Amino-6-deoxyfutalosine + L-Methionine + HCO3- (R10667, EC 2.5.1.120). Catalysed by aminodeoxyfutalosine synthase: mqnE (DIU38_010635).
3. 6-Amino-6-deoxyfutalosine <=> Futalosine. 6-Amino-6-deoxyfutalosine + H2O <=> Futalosine + Ammonia (R10695, EC 3.5.4.40). Catalysed by aminodeoxyfutalosine deaminase: DIU38_021335.
4. Futalosine <=> Dehypoxanthine futalosine. Futalosine + H2O <=> Dehypoxanthine futalosine + Hypoxanthine (R08587, EC 3.2.2.26). Catalysed by futalosine hydrolase: mqnB (DIU38_024785).
5. Dehypoxanthine futalosine <=> Cyclic dehypoxanthine futalosine. Dehypoxanthine futalosine + S-Adenosyl-L-methionine <=> Cyclic dehypoxanthine futalosine + 5'-Deoxyadenosine + L-Methionine (R08588, EC 1.21.98.1). Catalysed by cyclic dehypoxanthinyl futalosine synthase: mqnC (DIU38_013230).
6. Cyclic dehypoxanthine futalosine <=> 1,4-Dihydroxy-6-naphthoate. Cyclic dehypoxanthine futalosine <=> 1,4-Dihydroxy-6-naphthoate + Glycerone (R08589, EC 4.1.99.29). Catalysed by 5,8-dihydroxy-2-naphthoate synthase: DIU38_024790.

Tryptophan biosynthesis, chorismate => tryptophan (module M00023, complete in this genome)
1. Chorismate <=> Anthranilate. Chorismate + Ammonia <=> Anthranilate + Pyruvate + H2O (R00985, EC 4.1.3.27). Catalysed by anthranilate synthase component I: DIU38_029205; anthranilate synthase component II: DIU38_029210. Alternatively: Chorismate + L-Glutamine <=> Anthranilate + Pyruvate + L-Glutamate (R00986, EC 4.1.3.27). Catalysed by anthranilate synthase component I: DIU38_029205; anthranilate synthase component II: DIU38_029210.
2. Anthranilate <=> N-(5-Phospho-D-ribosyl)anthranilate. N-(5-Phospho-D-ribosyl)anthranilate + Diphosphate <=> Anthranilate + 5-Phospho-alpha-D-ribose 1-diphosphate (R01073, EC 2.4.2.18). Catalysed by anthranilate phosphoribosyltransferase: trpD (DIU38_003555).
3. N-(5-Phospho-D-ribosyl)anthranilate <=> 1-(2-Carboxyphenylamino)-1-deoxy-D-ribulose 5-phosphate. Reaction R03509. No gene is listed for this step.
4. 1-(2-Carboxyphenylamino)-1-deoxy-D-ribulose 5-phosphate <=> Indoleglycerol phosphate. 1-(2-Carboxyphenylamino)-1-deoxy-D-ribulose 5-phosphate <=> Indoleglycerol phosphate + CO2 + H2O (R03508, EC 4.1.1.48). Catalysed by indole-3-glycerol phosphate synthase: trpC (DIU38_029215).
5. Indoleglycerol phosphate <=> L-Tryptophan. L-Serine + Indoleglycerol phosphate <=> L-Tryptophan + D-Glyceraldehyde 3-phosphate + H2O (R02722, EC 4.2.1.20). Catalysed by tryptophan synthase alpha chain: DIU38_003565; tryptophan synthase beta chain: DIU38_003560.

Ornithine biosynthesis, glutamate => ornithine (module M00028, complete in this genome)
1. L-Glutamate <=> N-Acetyl-L-glutamate. Acetyl-CoA + L-Glutamate <=> CoA + N-Acetyl-L-glutamate (R00259, EC 2.3.1.1). Catalysed by amino-acid N-acetyltransferase: DIU38_022495.
2. N-Acetyl-L-glutamate <=> N-Acetyl-L-glutamate 5-phosphate. ATP + N-Acetyl-L-glutamate <=> ADP + N-Acetyl-L-glutamate 5-phosphate (R02649, EC 2.7.2.8). Catalysed by acetylglutamate kinase: argB (DIU38_007315).
3. N-Acetyl-L-glutamate 5-phosphate <=> N-Acetyl-L-glutamate 5-semialdehyde. N-Acetyl-L-glutamate 5-semialdehyde + Orthophosphate + NADP+ <=> N-Acetyl-L-glutamate 5-phosphate + NADPH + H+ (R03443, EC 1.2.1.38). Catalysed by N-acetyl-gamma-glutamyl-phosphate reductase: DIU38_007350.
4. N-Acetyl-L-glutamate 5-semialdehyde <=> N-Acetylornithine. N-Acetylornithine + 2-Oxoglutarate <=> N-Acetyl-L-glutamate 5-semialdehyde + L-Glutamate (R02283, EC 2.6.1.11). Catalysed by acetylornithine/N-succinyldiaminopimelate aminotransferase: DIU38_007345.
5. N-Acetylornithine <=> L-Ornithine. N-Acetylornithine + H2O <=> Acetate + L-Ornithine (R00669, EC 3.5.1.16). Catalysed by acetylornithine deacetylase: DIU38_011250.

Guanine ribonucleotide biosynthesis, IMP => GDP,GTP (module M00050, complete in this genome)
1. IMP <=> Xanthosine 5'-phosphate. IMP + NAD+ + H2O <=> Xanthosine 5'-phosphate + NADH + H+ (R01130, EC 1.1.1.205). Catalysed by IMP dehydrogenase: guaB (DIU38_010305).
2. Xanthosine 5'-phosphate <=> GMP. ATP + Xanthosine 5'-phosphate + Ammonia <=> AMP + Diphosphate + GMP (R01230, EC 6.3.5.2). Catalysed by GMP synthase (glutamine-hydrolysing): guaA (DIU38_000870). Alternatively: ATP + Xanthosine 5'-phosphate + L-Glutamine + H2O <=> AMP + Diphosphate + GMP + L-Glutamate (R01231, EC 6.3.5.2). Catalysed by GMP synthase (glutamine-hydrolysing): guaA.
3. GMP <=> GDP. ATP + GMP <=> ADP + GDP (R00332, EC 2.7.4.8). Catalysed by guanylate kinase: DIU38_023505.
4. GDP <=> GTP. ATP + GDP <=> ADP + GTP (R00330, EC 2.7.4.6). Catalysed by nucleoside-diphosphate kinase: DIU38_022175.

Pyrimidine ribonucleotide biosynthesis, UMP => UDP/UTP,CDP/CTP (module M00052, complete in this genome)
1. UMP <=> UDP. ATP + UMP <=> ADP + UDP (R00158, EC 2.7.4.22). Catalysed by uridylate kinase: DIU38_031695.
2. UDP <=> UTP. ATP + UDP <=> ADP + UTP (R00156, EC 2.7.4.6). Catalysed by nucleoside-diphosphate kinase: DIU38_022175.
3. UTP <=> CTP. ATP + UTP + Ammonia <=> ADP + Orthophosphate + CTP (R00571, EC 6.3.4.2). Catalysed by CTP synthase: DIU38_014220. Alternatively: ATP + UTP + L-Glutamine + H2O <=> ADP + Orthophosphate + CTP + L-Glutamate (R00573, EC 6.3.4.2). Catalysed by CTP synthase: DIU38_014220.
4. CTP <=> CDP. ATP + CDP <=> ADP + CTP (R00570, EC 2.7.4.6). Catalysed by nucleoside-diphosphate kinase: DIU38_022175.

Histidine degradation, histidine => N-formiminoglutamate => glutamate (module M00045, complete in this genome)
1. L-Histidine <=> Urocanate. L-Histidine <=> Urocanate + Ammonia (R01168, EC 4.3.1.3). Catalysed by histidine ammonia-lyase: hutH (DIU38_030890).
2. Urocanate <=> 4-Imidazolone-5-propanoate. 4-Imidazolone-5-propanoate <=> Urocanate + H2O (R02914, EC 4.2.1.49). Catalysed by urocanate hydratase: DIU38_030895.
3. 4-Imidazolone-5-propanoate <=> N-Formimino-L-glutamate. 4-Imidazolone-5-propanoate + H2O <=> N-Formimino-L-glutamate (R02288, EC 3.5.2.7). Catalysed by imidazolonepropionase: hutI (DIU38_030900).
4. N-Formimino-L-glutamate <=> N-Formyl-L-glutamate. Reaction R02286. No gene is listed for this step.
5. N-Formyl-L-glutamate <=> L-Glutamate. Reaction R00525. No gene is listed for this step.
* Alternative to steps 4-5: N-Formimino-L-glutamate <=> L-Glutamate. N-Formimino-L-glutamate + H2O <=> L-Glutamate + Formamide (R02285, EC 3.5.3.8). Catalysed by formiminoglutamase: DIU38_029405. Alternatively: 5-Formiminotetrahydrofolate + L-Glutamate <=> Tetrahydrofolate + N-Formimino-L-glutamate (R02287, EC 2.1.2.5). Catalysed by glutamate formiminotransferase / formiminotetrahydrofolate cyclodeaminase: ftcD (DIU38_030905).

NAD biosynthesis, aspartate => quinolinate => NAD (module M00115, complete in this genome)
1. L-Aspartate <=> Iminoaspartate. L-Aspartate + Oxygen <=> Iminoaspartate + Hydrogen peroxide (R00481, EC 1.4.3.16). Catalysed by L-aspartate oxidase: nadB (DIU38_026765).
2. Iminoaspartate <=> Quinolinate. Quinolinate + 2 H2O + Orthophosphate <=> Iminoaspartate + Glycerone phosphate (R04292, EC 2.5.1.72). Catalysed by quinolinate synthase: nadA (DIU38_026770).
3. Quinolinate <=> Nicotinate D-ribonucleotide. Nicotinate D-ribonucleotide + Diphosphate + CO2 <=> Quinolinate + 5-Phospho-alpha-D-ribose 1-diphosphate (R03348, EC 2.4.2.19). Catalysed by nicotinate-nucleotide pyrophosphorylase (carboxylating): nadC (DIU38_018425).
4. Nicotinate D-ribonucleotide <=> Deamino-NAD+. ATP + Nicotinate D-ribonucleotide <=> Diphosphate + Deamino-NAD+ (R03005, EC 2.7.7.1, 2.7.7.18). Catalysed by nicotinate-nucleotide adenylyltransferase: DIU38_023510; bifunctional NMN adenylyltransferase/nudix hydrolase: DIU38_004445.
5. Deamino-NAD+ <=> NAD+. ATP + Deamino-NAD+ + L-Glutamine + H2O <=> AMP + Diphosphate + NAD+ + L-Glutamate (R00257, EC 6.3.5.1). Catalysed by NAD+ synthase (glutamine-hydrolysing): DIU38_030455.

Pantothenate biosynthesis, valine/L-aspartate => pantothenate (module M00119, complete in this genome)
1. L-Valine <=> 3-Methyl-2-oxobutanoic acid. Reaction R01214 (DIU38_001225, DIU38_029380), as in step 5 of module M00019.
2. 3-Methyl-2-oxobutanoic acid <=> 2-Dehydropantoate. 5,10-Methylenetetrahydrofolate + 3-Methyl-2-oxobutanoic acid + H2O <=> Tetrahydrofolate + 2-Dehydropantoate (R01226, EC 2.1.2.11). Catalysed by 3-methyl-2-oxobutanoate hydroxymethyltransferase: panB (DIU38_032665).
3. 2-Dehydropantoate <=> (R)-Pantoate. (R)-Pantoate + NADP+ <=> 2-Dehydropantoate + NADPH + H+ (R02472, EC 1.1.1.169). Catalysed by 2-dehydropantoate 2-reductase: DIU38_008505.
4. New starting compound: L-Aspartate <=> beta-Alanine. L-Aspartate <=> beta-Alanine + CO2 (R00489, EC 4.1.1.11). Catalysed by aspartate 1-decarboxylase: DIU38_024000.
5. (R)-Pantoate + beta-Alanine <=> Pantothenate. ATP + (R)-Pantoate + beta-Alanine <=> AMP + Diphosphate + Pantothenate (R02473, EC 6.3.2.1). Catalysed by pantoate--beta-alanine ligase: DIU38_024005.

Coenzyme A biosynthesis, pantothenate => CoA (module M00120, complete in this genome)
1. Pantothenate <=> D-4'-Phosphopantothenate. ATP + Pantothenate <=> ADP + D-4'-Phosphopantothenate (R03018, EC 2.7.1.33). Catalysed by type III pantothenate kinase: DIU38_021420.
2. D-4'-Phosphopantothenate <=> (R)-4'-Phosphopantothenoyl-L-cysteine. CTP + D-4'-Phosphopantothenate + L-Cysteine <=> CMP + Diphosphate + (R)-4'-Phosphopantothenoyl-L-cysteine (R04231, EC 6.3.2.5). Catalysed by phosphopantothenoylcysteine decarboxylase / phosphopantothenate---cysteine ligase: coaBC (DIU38_020315), DIU38_030580.
3. (R)-4'-Phosphopantothenoyl-L-cysteine <=> Pantetheine 4'-phosphate. (R)-4'-Phosphopantothenoyl-L-cysteine <=> Pantetheine 4'-phosphate + CO2 (R03269, EC 4.1.1.36). Catalysed by phosphopantothenoylcysteine decarboxylase / phosphopantothenate---cysteine ligase: coaBC, DIU38_030580.
4. Pantetheine 4'-phosphate <=> Dephospho-CoA. ATP + Pantetheine 4'-phosphate <=> Diphosphate + Dephospho-CoA (R03035, EC 2.7.7.3). Catalysed by pantetheine-phosphate adenylyltransferase: coaD (DIU38_010720), DIU38_013430.
5. Dephospho-CoA <=> CoA. ATP + Dephospho-CoA <=> ADP + CoA (R00130, EC 2.7.1.24). Catalysed by dephospho-CoA kinase: DIU38_001445.

Biotin biosynthesis, pimeloyl-ACP/CoA => biotin (module M00123, complete in this genome)
1. Pimeloyl-[acyl-carrier protein] <=> 8-Amino-7-oxononanoate. Pimeloyl-[acyl-carrier protein] + L-Alanine <=> 8-Amino-7-oxononanoate + Acyl-carrier protein + CO2 (R10124, EC 2.3.1.47). Catalysed by 8-amino-7-oxononanoate synthase: DIU38_004635, DIU38_006755.
2. New starting compound: Pimeloyl-CoA <=> 8-Amino-7-oxononanoate. Pimeloyl-CoA + L-Alanine <=> 8-Amino-7-oxononanoate + CoA + CO2 (R03210, EC 2.3.1.47). Catalysed by 8-amino-7-oxononanoate synthase: DIU38_004635, DIU38_006755.
3. 8-Amino-7-oxononanoate <=> 7,8-Diaminononanoate. S-Adenosyl-L-methionine + 8-Amino-7-oxononanoate <=> S-Adenosyl-4-methylthio-2-oxobutanoate + 7,8-Diaminononanoate (R03231, EC 2.6.1.62). Catalysed by adenosylmethionine---8-amino-7-oxononanoate aminotransferase: bioA (DIU38_004675).
4. 7,8-Diaminononanoate <=> Dethiobiotin. ATP + 7,8-Diaminononanoate + CO2 <=> ADP + Orthophosphate + Dethiobiotin (R03182, EC 6.3.3.3). Catalysed by dethiobiotin synthetase: bioD (DIU38_006750).
5. Dethiobiotin <=> Biotin. Dethiobiotin + Sulfur donor + 2 S-Adenosyl-L-methionine + 2 e- + 2 H+ <=> Biotin + 2 L-Methionine + 2 5'-Deoxyadenosine (R01078, EC 2.8.1.6). Catalysed by biotin synthase: bioB (DIU38_010840).

Galacturonate degradation, bacteria, galacturonate => pyruvate + glyceraldehyde-3P (module M00631, complete in this genome)
1. D-Galacturonate <=> D-Tagaturonate (R01983, EC 5.3.1.12). Catalysed by glucuronate isomerase: uxaC (DIU38_010165).
2. D-Tagaturonate <=> D-Altronate. D-Altronate + NAD+ <=> D-Tagaturonate + NADH + H+ (R02555, EC 1.1.1.58). Catalysed by tagaturonate reductase: DIU38_018100.
3. D-Altronate <=> 2-Dehydro-3-deoxy-D-gluconate. D-Altronate <=> 2-Dehydro-3-deoxy-D-gluconate + H2O (R01540, EC 4.2.1.7). Catalysed by altronate hydrolase: DIU38_001120.
4. 2-Dehydro-3-deoxy-D-gluconate <=> 2-Dehydro-3-deoxy-6-phospho-D-gluconate. ATP + 2-Dehydro-3-deoxy-D-gluconate <=> ADP + 2-Dehydro-3-deoxy-6-phospho-D-gluconate (R01541, EC 2.7.1.45). Catalysed by 2-dehydro-3-deoxygluconokinase: DIU38_010170.
5. 2-Dehydro-3-deoxy-6-phospho-D-gluconate <=> Pyruvate + D-Glyceraldehyde 3-phosphate. 2-Dehydro-3-deoxy-6-phospho-D-gluconate <=> D-Glyceraldehyde 3-phosphate + Pyruvate (R05605, EC 4.1.2.14). Catalysed by 2-dehydro-3-deoxyphosphogluconate aldolase / (4S)-4-hydroxy-2-oxoglutarate aldolase: DIU38_010175.

GDP-D-Rha4N biosynthesis, Fru-6P => GDP-D-Rha4N (module M01006, complete in this genome)
1. D-Fructose 6-phosphate <=> D-Mannose 6-phosphate. D-Mannose 6-phosphate <=> D-Fructose 6-phosphate (R00772, EC 5.3.1.8). Catalysed by mannose-6-phosphate isomerase: DIU38_000645.
2. D-Mannose 6-phosphate <=> D-Mannose 1-phosphate (R01818, EC 5.4.2.8). Catalysed by phosphomannomutase: glmM (DIU38_007285).
3. D-Mannose 1-phosphate <=> GDP-mannose. GTP + D-Mannose 1-phosphate <=> Diphosphate + GDP-mannose (R00885, EC 2.7.7.13). Catalysed by mannose-1-phosphate guanylyltransferase: DIU38_000515, DIU38_011605.
4. GDP-mannose <=> GDP-4-dehydro-6-deoxy-D-mannose. GDP-mannose <=> GDP-4-dehydro-6-deoxy-D-mannose + H2O (R00888, EC 4.2.1.47). Catalysed by GDPmannose 4,6-dehydratase: gmd (DIU38_000455), gmd (DIU38_021385).
5. GDP-4-dehydro-6-deoxy-D-mannose <=> GDP-4-amino-4,6-dideoxy-alpha-D-mannose. GDP-4-amino-4,6-dideoxy-alpha-D-mannose + 2-Oxoglutarate <=> GDP-4-dehydro-6-deoxy-D-mannose + L-Glutamate (R10460, EC 2.6.1.102). Catalysed by perosamine synthetase: DIU38_028210.

Methionine degradation (module M00035, complete in this genome)
1. L-Methionine <=> S-Adenosyl-L-methionine. Orthophosphate + Diphosphate + S-Adenosyl-L-methionine <=> ATP + L-Methionine + H2O (R00177, EC 2.5.1.6). Catalysed by S-adenosylmethionine synthetase: DIU38_019090.
2. S-Adenosyl-L-methionine <=> S-Adenosyl-L-homocysteine. S-Adenosyl-L-methionine + DNA cytosine <=> S-Adenosyl-L-homocysteine + 5-Methylcytosine in DNA (R04858, EC 2.1.1.37). Catalysed by DNA (cytosine-5)-methyltransferase 1: dcm (DIU38_026140).
3. S-Adenosyl-L-homocysteine <=> L-Homocysteine. S-Adenosyl-L-homocysteine + H2O <=> Adenosine + L-Homocysteine (R00192, EC 3.13.2.1). Catalysed by adenosylhomocysteinase: DIU38_032485.
4. L-Serine + L-Homocysteine <=> L-Cystathionine. L-Serine + L-Homocysteine <=> L-Cystathionine + H2O (R01290, EC 4.2.1.22). Catalysed by cystathionine beta-synthase: DIU38_014030.

Adenine ribonucleotide biosynthesis, IMP => ADP,ATP (module M00049, complete in this genome)
1. IMP <=> N6-(1,2-Dicarboxyethyl)-AMP. GTP + IMP + L-Aspartate <=> GDP + Orthophosphate + N6-(1,2-Dicarboxyethyl)-AMP (R01135, EC 6.3.4.4). Catalysed by adenylosuccinate synthase: DIU38_001280.
2. N6-(1,2-Dicarboxyethyl)-AMP <=> AMP. N6-(1,2-Dicarboxyethyl)-AMP <=> Fumarate + AMP (R01083, EC 4.3.2.2). Catalysed by adenylosuccinate lyase: purB.
3. AMP <=> ADP. ATP + AMP <=> 2 ADP (R00127, EC 2.7.4.3). Catalysed by adenylate kinase: DIU38_020950.
4. ADP <=> ATP. ATP + NDP <=> ADP + Nucleoside triphosphate (R00331, EC 2.7.4.6). Catalysed by nucleoside-diphosphate kinase: DIU38_022175.

CMP-KDO biosynthesis, ribulose-5P => CMP-KDO (module M00063, complete in this genome)
1. D-Ribulose 5-phosphate <=> D-Arabinose 5-phosphate. D-Arabinose 5-phosphate <=> D-Ribulose 5-phosphate (R01530, EC 5.3.1.13). Catalysed by arabinose-5-phosphate isomerase: DIU38_007860.
2. D-Arabinose 5-phosphate <=> 3-Deoxy-D-manno-octulosonate 8-phosphate. 3-Deoxy-D-manno-octulosonate 8-phosphate + Orthophosphate <=> Phosphoenolpyruvate + D-Arabinose 5-phosphate + H2O (R03254, EC 2.5.1.55). Catalysed by 2-dehydro-3-deoxyphosphooctonate aldolase (KDO 8-P synthase): kdsA (DIU38_007855).
3. 3-Deoxy-D-manno-octulosonate 8-phosphate <=> 3-Deoxy-D-manno-octulosonate. 3-Deoxy-D-manno-octulosonate 8-phosphate + H2O <=> 3-Deoxy-D-manno-octulosonate + Orthophosphate (R03350, EC 3.1.3.45). Catalysed by 3-deoxy-D-manno-octulosonate 8-phosphate phosphatase (KDO 8-P phosphatase): DIU38_014310.
